Exchange and demand reactions in an organism or community that the file does not name
Subsystem of S46_minglc_871_04-11-2021 (andreas-wagner-uzh/community-assembly-2022), a genome-scale metabolic model of an organism or community that the file does not name. It holds 315 reactions.

Boundary reactions, extracellular space, leaves the system: g3ps; Glucuronate; kdo2-lipid iva; D-Lactate; progly; 3'-CMP; octanoate; Succinate; Pyruvate; Acetaldehyde; malttr; hacolipa; acolipa; glyc3p; ttdca; din; udpacgal; gtp; for; chol; 3amp; glcr; no; 3gmp; gal; idon-L; fald; 3ump; tyr-L; trp-L; D-Malate; acmum; tyrp; tre; adn; cit; csn; fuc-L; arab-L; pppn; ins; udpgal; g3pi; galctn-L; dca; tma; butso3; so2; ddca; cgly; LalaDgluMdapDala; manglyc; adocbl; malthx; ala-L; gly; gthrd; fecrm; xyl-D; fe3; maltpt; no3; so3; cys-D; melib; lipa_cold; skm; feenter; asn-L; cytd; xylu-L; fe3dhbzs; feoxam; udpg; oxam; ptrc; thm; dgmp; ac; peamn; duri; cpgn; 4hba; acac; cys-L; uacgam; gmp; glyc; 3hcinnm; gam6p; his-L; eca4colipa; h2o2; etoh; gua; ade; ump; 23cump; sulfac; rib-D; acgam; 12ppd-R; nac; xmp; 12ppd-S; cbl1; 3hpppn; colipa; 4-hydroxy-5-methyl-3(2H)-furanone; gam; cpgn-un; metsox-S-L; dump; ser-D; cu; 2,5-Diaminopentanoate; tmao; thrp; halipa; fruur; gln-L; glyb; no2; 23cgmp; pro-L; acnam; hdca; n2o; lys-L; akg; hxan; frulys; ile-L; uri; mso3; pacald; lipa; lac-L; man6p; 23dappa; 26dap-M; glyald; taur; 23ccmp; enlipa; pnto-R; dimp; fe3hox; dtmp; glyc2p.
Boundary reactions, extracellular space, leaves the system: gdp; psclys; 2ddglcn; dms; nmn; ppt; mnl; Sorbitol; 5dglcn; alltn; acser; 34dhpac; hxa; tym; tartr-L; inost; g3pg; 14glucan; alaala; but; cmp; ppa; enter; ser-L; f6p; galct-D; anhgm; xtsn; etha; aacald; asp-L; ura; dAMP; fe3dcit; 4abut; metsox-R-L; rmn; 15dap; xan; dopa; glyclt; 23camp; fru; ocdcea; ocdca; galur; pser-L; dcyt; thr-L; hdcea; malt; fe3hox-un; tcynt; gal1p; hom-L; met-D; indole; r5p; g1p; dha; thym; g3pc; sucr; ttdcea; dgsn; lyx-L; acgam1p; orot; galctn-D; cyan; met-L; ppal; cynt; thymd; dad-2; isetac; Fumarate; tsul; leu-L; ethso3; h2s; LalaDgluMdap; gal-bD; ascb-L; pheme; imp; val-L; gsn; ala-B; glu-L; arg-L; dmso; all-D; amp; minohp; urea; acmana; arbtn; arbtn; g3pe; h2; dcmp; fecrm-un; Glycerate; 5'-deoxyribose; acgal; feoxam-un; galt; maltttr; lcts; agm; ala-D; glcn; mmet; spmd; glcur1p; udpglcur; g6p; acgal1p; phe-L; man; mal-L; 4hoxpacd; 3-Hydroxypropanoate; C01013; 5-Methylthio-D-ribose; C03089; L-alanine-D-glutamate; L-alanine-L-glutamate; Arbutin; C06186; Aerobactin; Biotin; C00120; N,N'-diacetylchitobiose; C01674; Core oligosaccharide lipid A diphosphate; fe3hox-un; feoxam-un; L-Galactonate; C15930; Lipoate; C00725; Methanol; C00132; metsox_S__L_e; L-Methionine Sulfoxide; Pyridoxamine; C00534; Pyridoxal; C00250; Pyridoxine; C00314; Quinate; C00296; D-tartrate; C02107.
Boundary reactions, extracellular space, both ways: mg2; o2; cu2; so4; glc-D; pi; h2o; ca2; co2; mobd; Chloride; fe2; mn2; ni2; zn2; cobalt2; k; h; nh4; Chloride; C00698.
Boundary reactions, cytosol, leaves the system: aacald; amob.